Histidine metabolism in Blautia nov ERR1022426
Subsystem of AGORA2 Blautia nov ERR1022426, a genome-scale metabolic model of Blautia nov ERR1022426, version 2.01. It holds 11 reactions and 11 genes.

reaction | equation | compartment | EC | gene rule | PMID
ATP phosphoribosyltransferase | ATP + 5-Phospho-alpha-D-ribose 1-diphosphate => Diphosphate + 1-(5-Phosphoribosyl)-ATP | cytosol | 2.4.2.17 | ERR1022426.contigs.RAST.CDS.1596 or (unknown gene and ERR1022426.contigs.RAST.CDS.1595) | -
phosphoribosyl-ATP pyrophosphatase | H2O + 1-(5-Phosphoribosyl)-ATP => H+ + Diphosphate + 1-(5-Phosphoribosyl)-AMP | cytosol | 3.6.1.31 | ERR1022426.contigs.RAST.CDS.1599 and ERR1022426.contigs.RAST.CDS.1599 | -
phosphoribosyl-AMP cyclohydrolase | H2O + 1-(5-Phosphoribosyl)-AMP => 1-(5-Phosphoribosyl)-5-[(5-phosphoribosylamino)methylideneamino]imidazole-4-carboxamide | cytosol | 3.5.4.19 | ERR1022426.contigs.RAST.CDS.1599 and ERR1022426.contigs.RAST.CDS.1599 | -
1-(5-phosphoribosyl)-5-[(5-phosphoribosylamino)methylideneamino)imidazole-4-carboxamide isomerase | 1-(5-Phosphoribosyl)-5-[(5-phosphoribosylamino)methylideneamino]imidazole-4-carboxamide <=> 5-[(5-phospho-1-deoxyribulos-1-ylamino)methylideneamino]-1-(5-phosphoribosyl)imidazole-4-carboxamide | cytosol | 5.3.1.16 | ERR1022426.contigs.RAST.CDS.1312 or ERR1022426.contigs.RAST.CDS.1599 | -
Imidazole-glycerol-3-phosphate synthase | L-glutamine + 5-[(5-phospho-1-deoxyribulos-1-ylamino)methylideneamino]-1-(5-phosphoribosyl)imidazole-4-carboxamide => 5-Amino-1-(5-Phospho-D-ribosyl)imidazole-4-carboxamide + D-erythro-1-(Imidazol-4-yl)glycerol 3-phosphate + L-glutamate + H+ | cytosol | 2.4.2.- | ERR1022426.contigs.RAST.CDS.2110 and ERR1022426.contigs.RAST.CDS.2109 | -
imidazoleglycerol-phosphate dehydratase | D-erythro-1-(Imidazol-4-yl)glycerol 3-phosphate => H2O + 3-(Imidazol-4-yl)-2-oxopropyl phosphate | cytosol | 4.2.1.19 | ERR1022426.contigs.RAST.CDS.1598 | -
Histidinol-phosphate aminotransferase (EC 2.6.1.9) | 2-Oxoglutarate + L-Histidinol phosphate <=> L-glutamate + 3-(Imidazol-4-yl)-2-oxopropyl phosphate | cytosol | 2.6.1.9 | unknown gene and ERR1022426.contigs.RAST.CDS.3476 | -
histidinol-phosphatase | H2O + L-Histidinol phosphate => L-Histidinol + phosphate | cytosol | 3.1.3.15 | ERR1022426.contigs.RAST.CDS.2088 | -
L-histidinol:NAD+ oxidoreductase | L-Histidinol + NAD+ <=> H+ + L-Histidinal + NADH | cytosol | - | ERR1022426.contigs.RAST.CDS.1597 | -
L-histidinal:NAD+ oxidoreductase | H2O + L-Histidinal + NAD+ => 2 H+ + L-histidine + NADH | cytosol | - | ERR1022426.contigs.RAST.CDS.1597 | -
Imidazole Acetaldeyde Dehydrogenase | H2O + imidazole-4-acetaldehyde + NAD+ => 2 H+ + imidazol-4-ylacetate + NADH | cytosol | 1.2.1.3 | ERR1022426.contigs.RAST.CDS.3699 | -